Thiamine metabolism - Brucella canis Oliveri
KEGG pathway bol00730
Organism: Brucella canis Oliveri (Prokaryotes > Bacteria > Alphaproteobacteria > Brucella)
The steps and any description are KEGG's general ones. This genome's genes are matched to them by orthology.
Class: Metabolism > Metabolism of cofactors and vitamins

Thiamine salvage pathway, HMP/HET => TMP (module M00899, partly present)
1) 5-(2-Hydroxyethyl)-4-methylthiazole => 4-Methyl-5-(2-phosphooxyethyl)thiazole. Reaction R04448. No gene is listed for this step.
2) New starting compound: 4-Amino-5-hydroxymethyl-2-methylpyrimidine => 4-Amino-2-methyl-5-(phosphooxymethyl)pyrimidine. ATP + 4-Amino-5-hydroxymethyl-2-methylpyrimidine <=> ADP + 4-Amino-2-methyl-5-(phosphooxymethyl)pyrimidine (R03471, EC 2.7.1.49). Catalysed by hydroxymethylpyrimidine/phosphomethylpyrimidine kinase: thiD (BCOUA_I0218).
3) 4-Amino-2-methyl-5-(phosphooxymethyl)pyrimidine => 4-Amino-5-hydroxymethyl-2-methylpyrimidine diphosphate. ATP + 4-Amino-2-methyl-5-(phosphooxymethyl)pyrimidine <=> ADP + 4-Amino-5-hydroxymethyl-2-methylpyrimidine diphosphate (R04509, EC 2.7.4.7). Catalysed by hydroxymethylpyrimidine/phosphomethylpyrimidine kinase: thiD.
4) 4-Amino-5-hydroxymethyl-2-methylpyrimidine diphosphate + 4-Methyl-5-(2-phosphooxyethyl)thiazole => Thiamin monophosphate. 4-Amino-5-hydroxymethyl-2-methylpyrimidine diphosphate + 4-Methyl-5-(2-phosphooxyethyl)thiazole <=> Diphosphate + Thiamin monophosphate (R03223, EC 2.5.1.3). Catalysed by thiamine-phosphate pyrophosphorylase: BCOUA_I0214, BCOUA_I1707.

Further reactions
* 1-Deoxy-D-xylulose 5-phosphate + Iminoglycine + Thiocarboxy-[sulfur-carrier protein] => 2-[(2R,5Z)-2-Carboxy-4-methylthiazol-5(2H)-ylidene]ethyl phosphate. 1-Deoxy-D-xylulose 5-phosphate + Iminoglycine + Thiocarboxy-[sulfur-carrier protein] <=> 2-[(2R,5Z)-2-Carboxy-4-methylthiazol-5(2H)-ylidene]ethyl phosphate + Sulfur-carrier protein + 2 H2O (R10247, EC 2.8.1.10). Catalysed by thiazole synthase: thiG (BCOUA_I0215).
* 4-Amino-5-hydroxymethyl-2-methylpyrimidine diphosphate + 2-(2-Carboxy-4-methylthiazol-5-yl)ethyl phosphate => Thiamin monophosphate. 4-Amino-5-hydroxymethyl-2-methylpyrimidine diphosphate + 2-(2-Carboxy-4-methylthiazol-5-yl)ethyl phosphate <=> Thiamin monophosphate + Diphosphate + CO2 (R10712, EC 2.5.1.3). Catalysed by thiamine-phosphate pyrophosphorylase: BCOUA_I0214, BCOUA_I1707.
* Glycine => Iminoglycine. Glycine + Oxygen <=> Iminoglycine + Hydrogen peroxide (R07463, EC 1.4.3.19). Catalysed by glycine oxidase: BCOUA_I0217.
* Thiamin monophosphate => Thiamine. Thiamin monophosphate + H2O <=> Thiamine + Orthophosphate (R02135, EC 3.1.3.1). Catalysed by alkaline phosphatase: phoA (BCOUA_I1200).
* Thiamine => Thiamin diphosphate. ATP + Thiamine <=> AMP + Thiamin diphosphate (R00619, EC 2.7.6.2). Catalysed by thiamine pyrophosphokinase: BCOUA_I1756.
* Thiamin diphosphate => Thiamin triphosphate. Thiamin diphosphate + ADP <=> Thiamin triphosphate + AMP (R11319, EC 2.7.4.3). Catalysed by adenylate kinase: BCOUA_I0724, adk (BCOUA_I1212).
* Thiamine => 4-Amino-5-hydroxymethyl-2-methylpyrimidine + 5-(2-Hydroxyethyl)-4-methylthiazole. Thiamine + H2O <=> 4-Amino-5-hydroxymethyl-2-methylpyrimidine + 5-(2-Hydroxyethyl)-4-methylthiazole + H+ (R02133, EC 3.5.99.2). Catalysed by thiaminase (transcriptional activator TenA): BCOUA_I0212.
* 4-Amino-5-aminomethyl-2-methylpyrimidine => 4-Amino-5-hydroxymethyl-2-methylpyrimidine. 4-Amino-5-aminomethyl-2-methylpyrimidine + H2O <=> 4-Amino-5-hydroxymethyl-2-methylpyrimidine + Ammonia (R09993, EC 3.5.99.2). Catalysed by thiaminase (transcriptional activator TenA): BCOUA_I0212.
* D-Glyceraldehyde 3-phosphate + Pyruvate => 1-Deoxy-D-xylulose 5-phosphate. Pyruvate + D-Glyceraldehyde 3-phosphate <=> 1-Deoxy-D-xylulose 5-phosphate + CO2 (R05636, EC 2.2.1.7). Catalysed by 1-deoxy-D-xylulose-5-phosphate synthase: dxs (BCOUA_I0436).
* [Enzyme]-cysteine + L-Cysteine => [Enzyme]-S-sulfanylcysteine. [Enzyme]-cysteine + L-Cysteine <=> [Enzyme]-S-sulfanylcysteine + L-Alanine (R07460, EC 2.8.1.7). Catalysed by cysteine desulfurase: BCOUA_I0930.
